Glycerophospholipid metabolism in Escherichia coli 9 1649 (part 1 of 2)
Subsystem of AGORA2 Escherichia coli 9 1649, a genome-scale metabolic model of Escherichia coli 9 1649, version 2.01. It holds 209 reactions and 81 genes.

1. 2-Acyl-1-(1-alkenyl)-sn-glycero-3-phosphate hydrolase (AAGPH)
   2-Acyl-1-(1-Alkenyl)-Sn-Glycero-3-Phosphate + H2O ⇌ 1-Alkenyl-2-acylglycerol + 2 H+ + phosphate  (cytosol)
   Genes: WP_001350296.1

2. CDPcholine:1-alkenyl-2-acylglycerol cholinephosphotransferase (AAGCPT)
   1-Alkenyl-2-acylglycerol + CDPcholine ⇌ Choline plasmalogen + CMP + H+  (cytosol)
   Genes: WP_001296197.1

3. Acetyl-CoA:1-alkyl-sn-glycero-3-phosphate 2-O-acetyltransferase (AGPAT)
   1-alkyl-sn-glycerol 3-phosphate(1-) + Acetyl-CoA + H+ ⇌ 2-Acetyl-1-alkyl-sn-glycero-3-phosphate + CoA  (cytosol)
   Genes: WP_000989438.1 or EC91649_RS15660

4. 14-methyl-hexa-decanoyl-ACP[acyl-carrier-protein] transferase (AIHPDCOATA), EC 2.3.1.180
   14-methyl-hexa-decanoyl-ACP + CoA ⇌ acyl carrier protein + fa12coa,Anteiso-C17:0 CoA Anteisoheptadecanoyl-CoA  (cytosol)
   Genes: WP_000191380.1 or EC91649_RS12805 or EC91649_RS17160

5. 2-methylbutanoyl-CoA[acyl-carrier-protein] transferase (2MBCOATA), EC 2.3.1.180
   2-methylbutanoyl-CoA(4-) + acyl carrier protein ⇌ 2-methylbutanoyl-ACP,2-methylbutyryl-ACP + CoA  (cytosol)
   Genes: WP_000191380.1 or EC91649_RS17160 or EC91649_RS12805

6. 12-methyl-tetra-decanoyl-ACP[acyl-carrier-protein] transferase (AIPDCOATA), EC 2.3.1.180
   12-methyl-tetra-decanoyl-ACP + CoA ⇌ acyl carrier protein + fa4coa,Anteiso-C15:0 CoA Anteisopentadecanoyl-CoA  (cytosol)
   Genes: WP_000191380.1 or EC91649_RS12805 or EC91649_RS17160

7. 2-methylpropionyl-CoA[acyl-carrier-protein] transferase (IBCOATA), EC 2.3.1.180
   acyl carrier protein + isobutyryl-CoA(4-) ⇌ 2-methylpropionyl-ACP,isobutyryl-ACP + CoA  (cytosol)
   Genes: WP_000191380.1 or EC91649_RS12805 or EC91649_RS17160

8. 14-methyl-pentadecanoyl-ACP[acyl-carrier-protein] transferase (IHDCOATA), EC 2.3.1.180
   14-methyl-pentadecanoyl-ACP + CoA ⇌ acyl carrier protein + fa6coa,Iso-C16:0 CoA Isohexadecanoyl-CoA  (cytosol)
   Genes: EC91649_RS12805 or EC91649_RS17160 or WP_000191380.1

9. 15-methyl-hexa-decanoyl-ACP[acyl-carrier-protein] transferase (IHPDCOATA), EC 2.3.1.180
   15-methyl-hexa-decanoyl-ACP + CoA ⇌ acyl carrier protein + fa11coa, Iso-C17:0 CoA Isoheptadecanoyl-CoA  (cytosol)
   Genes: EC91649_RS12805 or EC91649_RS17160 or WP_000191380.1

10. 13-methyl-tetra-decanoyl-ACP[acyl-carrier-protein] transferase (IPDCOATA), EC 2.3.1.180
   13-methyl-tetra-decanoyl-ACP + CoA ⇌ acyl carrier protein + fa3coa,Iso-C15:0 CoA Isopentadecanoyl-CoA  (cytosol)
   Genes: EC91649_RS17160 or EC91649_RS12805 or WP_000191380.1

11. 12-methyl-tridecanoyl-ACP[acyl-carrier-protein] transferase (ITDCOATA), EC 2.3.1.180
   12-methyl-tridecanoyl-ACP + CoA ⇌ acyl carrier protein + fa1coa,Iso-C14:0 CoA Isotetradecanoyl-CoA  (cytosol)
   Genes: EC91649_RS12805 or EC91649_RS17160 or WP_000191380.1

12. 3-methylbutanoyl-CoA[acyl-carrier-protein] transferase (IVCOATA), EC 2.3.1.180
   acyl carrier protein + Isovaleryl-CoA ⇌ 3-methylbutanoyl-ACP,isovaleryl-ACP + CoA  (cytosol)
   Genes: EC91649_RS17160 or EC91649_RS12805 or WP_000191380.1

13. hexadecanoyl-ACP[acyl-carrier-protein] transferase (PMTCOATA), EC 2.3.1.180
   CoA + Palmitoyl-ACP (n-C16:0ACP) ⇌ acyl carrier protein + Palmitoyl-CoA (n-C16:0CoA)  (cytosol)
   Genes: EC91649_RS17160 or EC91649_RS12805 or WP_000191380.1

14. stearyl-ACP[acyl-carrier-protein] transferase (STCOATA), EC 2.3.1.180
   CoA + Octadecanoyl-ACP (n-C18:0ACP) ⇌ acyl carrier protein + Stearoyl-CoA (n-C18:0CoA)  (cytosol)
   Genes: WP_000191380.1 or EC91649_RS17160 or EC91649_RS12805

15. tetradecanoyl-ACP[acyl-carrier-protein] transferase (TDCOATA), EC 2.3.1.180
   CoA + Myristoyl-ACP (n-C14:0ACP) ⇌ acyl carrier protein + Tetradecanoyl-CoA (n-C14:0CoA)  (cytosol)
   Genes: WP_000191380.1 or EC91649_RS12805 or EC91649_RS17160

16. myristoyl-1-acylglycerol-3-phosphate O-acyltransferase (ACOAAGPAT140), EC 2.3.1.51
   1-tetradecanoyl-sn-glycerol 3-phosphate + Tetradecanoyl-CoA (n-C14:0CoA) → CoA + 1,2-ditetradecanoyl-sn-glycerol 3-phosphate  (cytosol)
   Genes: WP_000965712.1 or EC91649_RS23435

17. CDP-diacylglycerol synthetase (n-C14:0) (DASYN140), EC 2.7.7.41
   CTP + H+ + 1,2-ditetradecanoyl-sn-glycerol 3-phosphate → CDP-1,2-ditetradecanoylglycerol + Diphosphate  (cytosol)
   Genes: WP_000922441.1 or EC91649_RS09665

18. CDP-Diacylglycerol pyrophostatase (n-C14:0) (CDAPPA140), EC 3.6.1.26
   CDP-1,2-ditetradecanoylglycerol + H2O → CMP + 2 H+ + 1,2-ditetradecanoyl-sn-glycerol 3-phosphate  (cytosol)
   Genes: WP_001298413.1 or EC91649_RS02975

19. Phosphatidylglycerol synthase (n-C14:0) (PGSA140), EC 2.7.8.5
   CDP-1,2-ditetradecanoylglycerol + Glycerol 3-phosphate → CMP + H+ + Phosphatidylglycerophosphate (ditetradecanoyl, n-C14:0)  (cytosol)
   Genes: EC91649_RS16505 or WP_001160187.1

20. phosphatidylglycerol phosphate phosphatase (n-C14:0) (PGPP140), EC 3.1.3.27
   H2O + Phosphatidylglycerophosphate (ditetradecanoyl, n-C14:0) → Phosphatidylglycerol (ditetradecanoyl, n-C14:0) + phosphate  (cytosol)
   Genes: (WP_000154049.1 or EC91649_RS11390) or (EC91649_RS10325 or WP_001256550.1)

21. myristoyl-cardiolipin synthase (CLPNS140), EC 2.7.8.-
   2 Phosphatidylglycerol (ditetradecanoyl, n-C14:0) ⇌ cardiolipin (tetratetradecanoyl, n-C14:0) + Glycerol  (cytosol)
   Genes: EC91649_RS13900 or EC91649_RS04845

22. palmitoyl-cardiolipin synthase (CLPNS160), EC 2.7.8.-
   2 Phosphatidylglycerol (dihexadecanoyl, n-C16:0) ⇌ cardiolipin (tetrahexadecanoyl, n-C16:0) + Glycerol  (cytosol)
   Genes: EC91649_RS13900 or EC91649_RS04845

23. stearoyl-cardiolipin synthase (CLPNS180), EC 2.7.8.-
   2 Phosphatidylglycerol (dioctadecanoyl, n-C18:0) ⇌ cardiolipin (tetraoctadecanoyl, n-C18:0) + Glycerol  (cytosol)
   Genes: EC91649_RS13900 or EC91649_RS04845

24. anteisopentadecanoyl-cardiolipin synthase (CLPNSAI15), EC 2.7.8.-
   2 Phosphatidylglycerol (12-methyl-tetradecanoyl, anteiso-C15) ⇌ cardiolipin (12-methyl-tetradecanoyl, anteiso-C15) + Glycerol  (cytosol)
   Genes: EC91649_RS04845 or EC91649_RS13900

25. anteisoheptadecanoyl-cardiolipin synthase (CLPNSAI17), EC 2.7.8.-
   2 Phosphatidylglycerol (14-methyl-hexadecanoyl, anteiso-C17) ⇌ cardiolipin (14-methyl-hexadecanoyl, anteiso-C17) + Glycerol  (cytosol)
   Genes: EC91649_RS13900 or EC91649_RS04845

26. isotetradecanoyl-cardiolipin synthase (CLPNSI14), EC 2.7.8.-
   2 Phosphatidylglycerol (12-methyltridecanoyl, iso-C14) ⇌ cardiolipin (12-methyl-tridecanoyl, iso-C14) + Glycerol  (cytosol)
   Genes: EC91649_RS04845 or EC91649_RS13900

27. isopentadecanoyl-cardiolipin synthase (CLPNSI15), EC 2.7.8.-
   2 Phosphatidylglycerol (13-methyltetradecanoyl, iso-C15) ⇌ cardiolipin (13-methyl-tetradecanoyl, iso-C15) + Glycerol  (cytosol)
   Genes: EC91649_RS13900 or EC91649_RS04845

28. isohexadecanoyl-cardiolipin synthase (CLPNSI16), EC 2.7.8.-
   2 Phosphatidylglycerol (14-methylpentadecanoyl, iso-C16) ⇌ cardiolipin (14-methyl-pentadecanoyl, iso-C16) + Glycerol  (cytosol)
   Genes: EC91649_RS04845 or EC91649_RS13900

29. isoheptadecanoyl-cardiolipin synthase (CLPNSI17), EC 2.7.8.-
   2 Phosphatidylglycerol (15-methyl-hexadecanoyl, iso-C17) ⇌ cardiolipin (15-methyl-hexadecanoyl, iso-C17) + Glycerol  (cytosol)
   Genes: EC91649_RS04845 or EC91649_RS13900

30. Glycerol dehydrogenase (GLYCDx), EC 1.1.1.6
   Glycerol + NAD+ → glycerone + H+ + NADH  (cytosol)
   Genes: (EC91649_RS12160 or WP_000357813.1 or WP_000374004.1 or EC91649_RS07765 or EC91649_RS03140) or (EC91649_RS03140 or WP_000357813.1 or EC91649_RS07765 or WP_000374004.1 or EC91649_RS12160)

31. Glycerol Kinase (GLYK), EC 2.7.1.30
   ATP + Glycerol → ADP + Glycerol 3-phosphate + H+  (cytosol)
   Genes: EC91649_RS03015 or WP_000136804.1

32. glycerol-3-phosphate acyltransferase (C12:0) (G3PAT120), EC 2.3.1.15
   Dodecanoyl-ACP (n-C12:0ACP) + Glycerol 3-phosphate → 1-acyl-sn-glycerol 3-phosphate(2-) + acyl carrier protein  (cytosol)
   Genes: (WP_001272796.1 or EC91649_RS03705) or (EC91649_RS23690 and EC91649_RS11120)

33. 1-tetradecanoyl-sn-glycerol 3-phosphate O-acyltransferase (n-C12:0) (AGPAT120), EC 2.3.1.51
   1-acyl-sn-glycerol 3-phosphate(2-) + Dodecanoyl-ACP (n-C12:0ACP) → acyl carrier protein + 1,2-didodecanoyl-sn-glycerol 3-phosphate  (cytosol)
   Genes: WP_000965712.1 or EC91649_RS23435

34. CDP-diacylglycerol synthetase (n-C12:0) (DASYN120), EC 2.7.7.41
   CTP + H+ + 1,2-didodecanoyl-sn-glycerol 3-phosphate → CDP-1,2-didodecanoylglycerol + Diphosphate  (cytosol)
   Genes: EC91649_RS09665 or WP_000922441.1

35. CDP-Diacylglycerol pyrophostatase (n-C12:0) (CDAPPA120), EC 3.6.1.26
   CDP-1,2-didodecanoylglycerol + H2O → CMP + 2 H+ + 1,2-didodecanoyl-sn-glycerol 3-phosphate  (cytosol)
   Genes: WP_001298413.1 or EC91649_RS02975

36. Phosphatidylglycerol synthase (n-C12:0) (PGSA120), EC 2.7.8.5
   CDP-1,2-didodecanoylglycerol + Glycerol 3-phosphate → CMP + H+ + Phosphatidylglycerophosphate (didodecanoyl, n-C12:0)  (cytosol)
   Genes: EC91649_RS16505 or WP_001160187.1

37. phosphatidylglycerol phosphate phosphatase (n-C14:0) (PGPP120), EC 3.1.3.27
   H2O + Phosphatidylglycerophosphate (didodecanoyl, n-C12:0) → Phosphatidylglycerol (didodecanoyl, n-C12:0) + phosphate  (cytosol)
   Genes: (WP_000154049.1 or EC91649_RS11390) or (WP_001256550.1 or EC91649_RS10325)

38. Phosphatidylserine syntase (n-C12:0) (PSSA120), EC 2.7.8.8
   CDP-1,2-didodecanoylglycerol + L-serine → CMP + H+ + phosphatidylserine (didodecanoyl, n-C12:0)  (cytosol)
   Genes: EC91649_RS20240

39. Phosphatidylserine decarboxylase (n-C12:0) (PSD120), EC 4.1.1.65
   H+ + phosphatidylserine (didodecanoyl, n-C12:0) → CO2 + phosphatidylethanolamine (didodecanoyl, n-C12:0)  (cytosol)
   Genes: WP_000934942.1 or EC91649_RS06450

40. Lysophospholipase L1 (2-acylglycerophosphotidate, n-C12:0) (LPLIPAL1A120), EC 3.1.1.5
   1-acyl-sn-glycerol 3-phosphate(2-) + H2O → laurate + Glycerol 3-phosphate + H+  (cytosol)
   Genes: EC91649_RS01055 or WP_000487668.1

41. glycerol-3-phosphate acyltransferase (C14:0) (G3PAT140), EC 2.3.1.15
   Glycerol 3-phosphate + Myristoyl-ACP (n-C14:0ACP) → 1-tetradecanoyl-sn-glycerol 3-phosphate + acyl carrier protein  (cytosol)
   Genes: (EC91649_RS03705 or WP_001272796.1) or (EC91649_RS11120 and EC91649_RS23690)

42. 1-tetradecanoyl-sn-glycerol 3-phosphate O-acyltransferase (n-C14:0) (AGPAT140), EC 2.3.1.51
   1-tetradecanoyl-sn-glycerol 3-phosphate + Myristoyl-ACP (n-C14:0ACP) → acyl carrier protein + 1,2-ditetradecanoyl-sn-glycerol 3-phosphate  (cytosol)
   Genes: EC91649_RS23435 or WP_000965712.1

43. Lysophospholipase L1 (2-acylglycerophosphotidate, n-C14:0) (LPLIPAL1A140), EC 3.1.1.5
   1-tetradecanoyl-sn-glycerol 3-phosphate + H2O → Glycerol 3-phosphate + H+ + tetradecanoate (n-C14:0)  (cytosol)
   Genes: WP_000487668.1 or EC91649_RS01055

44. glycerol-3-phosphate acyltransferase (C14:1) (G3PAT141), EC 2.3.1.15
   Glycerol 3-phosphate + cis-tetradec-7-enoyl-[acyl-carrier protein] (n-C14:1) → 1-tetradec-7-enoyl-sn-glycerol 3-phosphate + acyl carrier protein  (cytosol)
   Genes: (EC91649_RS03705 or WP_001272796.1) or (EC91649_RS11120 and EC91649_RS23690)

45. 1-tetradec-7-enoyl-sn-glycerol 3-phosphate O-acyltransferase (n-C14:1) (AGPAT141), EC 2.3.1.51
   1-tetradec-7-enoyl-sn-glycerol 3-phosphate + cis-tetradec-7-enoyl-[acyl-carrier protein] (n-C14:1) → acyl carrier protein + 1,2-ditetradec-7-enoyl-sn-glycerol 3-phosphate  (cytosol)
   Genes: WP_000965712.1 or EC91649_RS23435

46. CDP-diacylglycerol synthetase (n-C14:1) (DASYN141), EC 2.7.7.41
   CTP + H+ + 1,2-ditetradec-7-enoyl-sn-glycerol 3-phosphate → CDP-1,2-ditetradec-7-enoylglycerol + Diphosphate  (cytosol)
   Genes: EC91649_RS09665 or WP_000922441.1

47. CDP-Diacylglycerol pyrophostatase (n-C14:1) (CDAPPA141), EC 3.6.1.26
   CDP-1,2-ditetradec-7-enoylglycerol + H2O → CMP + 2 H+ + 1,2-ditetradec-7-enoyl-sn-glycerol 3-phosphate  (cytosol)
   Genes: WP_001298413.1 or EC91649_RS02975

48. Phosphatidylglycerol synthase (n-C14:1) (PGSA141), EC 2.7.8.5
   CDP-1,2-ditetradec-7-enoylglycerol + Glycerol 3-phosphate → CMP + H+ + Phosphatidylglycerophosphate (ditetradec-7-enoyl, n-C14:1)  (cytosol)
   Genes: WP_001160187.1 or EC91649_RS16505

49. phosphatidylglycerol phosphate phosphatase (n-C14:1) (PGPP141), EC 3.1.3.27
   H2O + Phosphatidylglycerophosphate (ditetradec-7-enoyl, n-C14:1) → Phosphatidylglycerol (ditetradec-7-enoyl, n-C14:1) + phosphate  (cytosol)
   Genes: (WP_000154049.1 or EC91649_RS11390) or (WP_001256550.1 or EC91649_RS10325)

50. Phosphatidylserine syntase (n-C14:1) (PSSA141), EC 2.7.8.8
   CDP-1,2-ditetradec-7-enoylglycerol + L-serine → CMP + H+ + phosphatidylserine (ditetradec-7-enoyl, n-C14:1)  (cytosol)
   Genes: EC91649_RS20240

51. Phosphatidylserine decarboxylase (n-C14:1) (PSD141), EC 4.1.1.65
   H+ + phosphatidylserine (ditetradec-7-enoyl, n-C14:1) → CO2 + phosphatidylethanolamine (ditetradec-7-enoyl, n-C14:1)  (cytosol)
   Genes: EC91649_RS06450 or WP_000934942.1

52. Lysophospholipase L1 (2-acylglycerophosphotidate, n-C14:1) (LPLIPAL1A141), EC 3.1.1.5
   1-tetradec-7-enoyl-sn-glycerol 3-phosphate + H2O → Glycerol 3-phosphate + H+ + tetradecenoate (n-C14:1)  (cytosol)
   Genes: WP_000487668.1 or EC91649_RS01055

53. glycerol-3-phosphate acyltransferase (C16:0) (G3PAT160), EC 2.3.1.15
   Glycerol 3-phosphate + Palmitoyl-ACP (n-C16:0ACP) → 1-hexadecanoyl-sn-glycerol 3-phosphate + acyl carrier protein  (cytosol)
   Genes: (EC91649_RS03705 or WP_001272796.1) or (EC91649_RS11120 and EC91649_RS23690)

54. palmitoyl-1-acylglycerol-3-phosphate O-acyltransferase (ACOAAGPAT160), EC 2.3.1.51
   1-hexadecanoyl-sn-glycerol 3-phosphate + Palmitoyl-CoA (n-C16:0CoA) → CoA + 1,2-dihexadecanoyl-sn-glycerol 3-phosphate  (cytosol)
   Genes: EC91649_RS23435 or WP_000965712.1

55. CDP-diacylglycerol synthetase (n-C16:0) (DASYN160), EC 2.7.7.41
   CTP + H+ + 1,2-dihexadecanoyl-sn-glycerol 3-phosphate → CDP-1,2-dihexadecanoylglycerol + Diphosphate  (cytosol)
   Genes: EC91649_RS09665 or WP_000922441.1

56. CDP-Diacylglycerol pyrophostatase (n-C16:0) (CDAPPA160), EC 3.6.1.26
   CDP-1,2-dihexadecanoylglycerol + H2O → CMP + 2 H+ + 1,2-dihexadecanoyl-sn-glycerol 3-phosphate  (cytosol)
   Genes: WP_001298413.1 or EC91649_RS02975

57. Phosphatidylglycerol synthase (n-C16:0) (PGSA160), EC 2.7.8.5
   CDP-1,2-dihexadecanoylglycerol + Glycerol 3-phosphate → CMP + H+ + Phosphatidylglycerophosphate (dihexadecanoyl, n-C16:0)  (cytosol)
   Genes: EC91649_RS16505 or WP_001160187.1

58. phosphatidylglycerol phosphate phosphatase (n-C16:0) (PGPP160), EC 3.1.3.27
   H2O + Phosphatidylglycerophosphate (dihexadecanoyl, n-C16:0) → Phosphatidylglycerol (dihexadecanoyl, n-C16:0) + phosphate  (cytosol)
   Genes: (EC91649_RS11390 or WP_000154049.1) or (WP_001256550.1 or EC91649_RS10325)

59. Phosphatidylserine syntase (n-C16:0) (PSSA160), EC 2.7.8.8
   CDP-1,2-dihexadecanoylglycerol + L-serine → CMP + H+ + phosphatidylserine (dihexadecanoyl, n-C16:0)  (cytosol)
   Genes: EC91649_RS20240

60. Phosphatidylserine decarboxylase (n-C16:0) (PSD160), EC 4.1.1.65
   H+ + phosphatidylserine (dihexadecanoyl, n-C16:0) → CO2 + phosphatidylethanolamine (dihexadecanoyl, n-C16:0)  (cytosol)
   Genes: EC91649_RS06450 or WP_000934942.1

61. 1-hexadecanoyl-sn-glycerol 3-phosphate O-acyltransferase (n-C16:0) (AGPAT160), EC 2.3.1.51
   1-hexadecanoyl-sn-glycerol 3-phosphate + Palmitoyl-ACP (n-C16:0ACP) → acyl carrier protein + 1,2-dihexadecanoyl-sn-glycerol 3-phosphate  (cytosol)
   Genes: EC91649_RS23435 or WP_000965712.1

62. Lysophospholipase L1 (2-acylglycerophosphotidate, n-C16:0) (LPLIPAL1A160), EC 3.1.1.5
   1-hexadecanoyl-sn-glycerol 3-phosphate + H2O → Glycerol 3-phosphate + H+ + Hexadecanoate (n-C16:0)  (cytosol)
   Genes: WP_000487668.1 or EC91649_RS01055

63. glycerol-3-phosphate acyltransferase (C16:1) (G3PAT161), EC 2.3.1.15
   Glycerol 3-phosphate + cis-hexadec-9-enoyl-[acyl-carrier protein] (n-C16:1) → 1-hexadec-9-enoyl-sn-glycerol 3-phosphate + acyl carrier protein  (cytosol)
   Genes: (WP_001272796.1 or EC91649_RS03705) or (EC91649_RS11120 and EC91649_RS23690)

64. 1-hexadec-7-enoyl-sn-glycerol 3-phosphate O-acyltransferase (n-C16:1) (AGPAT161), EC 2.3.1.51
   1-hexadec-9-enoyl-sn-glycerol 3-phosphate + cis-hexadec-9-enoyl-[acyl-carrier protein] (n-C16:1) → acyl carrier protein + 1,2-dihexadec-9-enoyl-sn-glycerol 3-phosphate  (cytosol)
   Genes: EC91649_RS23435 or WP_000965712.1

65. CDP-diacylglycerol synthetase (n-C16:1) (DASYN161), EC 2.7.7.41
   CTP + H+ + 1,2-dihexadec-9-enoyl-sn-glycerol 3-phosphate → CDP-1,2-dihexadec-9-enoylglycerol + Diphosphate  (cytosol)
   Genes: WP_000922441.1 or EC91649_RS09665

66. CDP-Diacylglycerol pyrophostatase (n-C16:1) (CDAPPA161), EC 3.6.1.26
   CDP-1,2-dihexadec-9-enoylglycerol + H2O → CMP + 2 H+ + 1,2-dihexadec-9-enoyl-sn-glycerol 3-phosphate  (cytosol)
   Genes: EC91649_RS02975 or WP_001298413.1

67. Phosphatidylglycerol synthase (n-C16:1) (PGSA161), EC 2.7.8.5
   CDP-1,2-dihexadec-9-enoylglycerol + Glycerol 3-phosphate → CMP + H+ + Phosphatidylglycerophosphate (dihexadec-9-enoyl, n-C16:1)  (cytosol)
   Genes: WP_001160187.1 or EC91649_RS16505

68. phosphatidylglycerol phosphate phosphatase (n-C16:1) (PGPP161), EC 3.1.3.27
   H2O + Phosphatidylglycerophosphate (dihexadec-9-enoyl, n-C16:1) → Phosphatidylglycerol (dihexadec-9-enoyl, n-C16:1) + phosphate  (cytosol)
   Genes: (EC91649_RS11390 or WP_000154049.1) or (WP_001256550.1 or EC91649_RS10325)

69. Phosphatidylserine syntase (n-C16:1) (PSSA161), EC 2.7.8.8
   CDP-1,2-dihexadec-9-enoylglycerol + L-serine → CMP + H+ + phosphatidylserine (dihexadec-9-enoyl, n-C16:1)  (cytosol)
   Genes: EC91649_RS20240

70. Phosphatidylserine decarboxylase (n-C16:1) (PSD161), EC 4.1.1.65
   H+ + phosphatidylserine (dihexadec-9-enoyl, n-C16:1) → CO2 + phosphatidylethanolamine (dihexadec-9enoyl, n-C16:1)  (cytosol)
   Genes: WP_000934942.1 or EC91649_RS06450

71. Lysophospholipase L1 (2-acylglycerophosphotidate, n-C16:1) (LPLIPAL1A161), EC 3.1.1.5
   1-hexadec-9-enoyl-sn-glycerol 3-phosphate + H2O → Glycerol 3-phosphate + H+ + Hexadecenoate (n-C16:1)  (cytosol)
   Genes: EC91649_RS01055 or WP_000487668.1

72. glycerol-3-phosphate acyltransferase (C18:0) (G3PAT180), EC 2.3.1.15
   Glycerol 3-phosphate + Octadecanoyl-ACP (n-C18:0ACP) → 1-octadecanoyl-sn-glycerol 3-phosphate + acyl carrier protein  (cytosol)
   Genes: (WP_001272796.1 or EC91649_RS03705) or (EC91649_RS23690 and EC91649_RS11120)

73. stearoyl-1-acylglycerol-3-phosphate O-acyltransferase (ACOAAGPAT180), EC 2.3.1.51
   1-octadecanoyl-sn-glycerol 3-phosphate + Stearoyl-CoA (n-C18:0CoA) → CoA + 1,2-dioctadecanoyl-sn-glycerol 3-phosphate  (cytosol)
   Genes: EC91649_RS23435 or WP_000965712.1

74. CDP-diacylglycerol synthetase (n-C18:0) (DASYN180), EC 2.7.7.41
   CTP + H+ + 1,2-dioctadecanoyl-sn-glycerol 3-phosphate → CDP-1,2-dioctadecanoylglycerol + Diphosphate  (cytosol)
   Genes: WP_000922441.1 or EC91649_RS09665

75. CDP-Diacylglycerol pyrophostatase (n-C18:0) (CDAPPA180), EC 3.6.1.26
   CDP-1,2-dioctadecanoylglycerol + H2O → CMP + 2 H+ + 1,2-dioctadecanoyl-sn-glycerol 3-phosphate  (cytosol)
   Genes: WP_001298413.1 or EC91649_RS02975

76. Phosphatidylglycerol synthase (n-C18:0) (PGSA180), EC 2.7.8.5
   CDP-1,2-dioctadecanoylglycerol + Glycerol 3-phosphate → CMP + H+ + Phosphatidylglycerophosphate (dioctadecanoyl, n-C18:0)  (cytosol)
   Genes: EC91649_RS16505 or WP_001160187.1

77. phosphatidylglycerol phosphate phosphatase (n-C18:0) (PGPP180), EC 3.1.3.27
   H2O + Phosphatidylglycerophosphate (dioctadecanoyl, n-C18:0) → Phosphatidylglycerol (dioctadecanoyl, n-C18:0) + phosphate  (cytosol)
   Genes: (EC91649_RS11390 or WP_000154049.1) or (EC91649_RS10325 or WP_001256550.1)

78. Phosphatidylserine syntase (n-C18:0) (PSSA180), EC 2.7.8.8
   CDP-1,2-dioctadecanoylglycerol + L-serine → CMP + H+ + phosphatidylserine (dioctadecanoyl, n-C18:0)  (cytosol)
   Genes: EC91649_RS20240

79. Phosphatidylserine decarboxylase (n-C18:0) (PSD180), EC 4.1.1.65
   H+ + phosphatidylserine (dioctadecanoyl, n-C18:0) → CO2 + phosphatidylethanolamine (dioctadecanoyl, n-C18:0)  (cytosol)
   Genes: EC91649_RS06450 or WP_000934942.1

80. 1-octadecanoyl-sn-glycerol 3-phosphate O-acyltransferase (n-C18:0) (AGPAT180), EC 2.3.1.51
   1-octadecanoyl-sn-glycerol 3-phosphate + Octadecanoyl-ACP (n-C18:0ACP) → acyl carrier protein + 1,2-dioctadecanoyl-sn-glycerol 3-phosphate  (cytosol)
   Genes: EC91649_RS23435 or WP_000965712.1

81. Lysophospholipase L1 (2-acylglycerophosphotidate, n-C18:0) (LPLIPAL1A180), EC 3.1.1.5
   1-octadecanoyl-sn-glycerol 3-phosphate + H2O → Glycerol 3-phosphate + H+ + octadecanoate (n-C18:0)  (cytosol)
   Genes: WP_000487668.1 or EC91649_RS01055

82. glycerol-3-phosphate acyltransferase (C18:1) (G3PAT181), EC 2.3.1.15
   Glycerol 3-phosphate + cis-octadec-11-enoyl-[acyl-carrier protein] (n-C18:1) → 1-octadec-11-enoyl-sn-glycerol 3-phosphate + acyl carrier protein  (cytosol)
   Genes: (WP_001272796.1 or EC91649_RS03705) or (EC91649_RS23690 and EC91649_RS11120)

83. 1-octadec-7-enoyl-sn-glycerol 3-phosphate O-acyltransferase (n-C18:1) (AGPAT181), EC 2.3.1.51
   1-octadec-11-enoyl-sn-glycerol 3-phosphate + cis-octadec-11-enoyl-[acyl-carrier protein] (n-C18:1) → acyl carrier protein + 1,2-dioctadec-11-enoyl-sn-glycerol 3-phosphate  (cytosol)
   Genes: EC91649_RS23435 or WP_000965712.1

84. CDP-diacylglycerol synthetase (n-C18:1) (DASYN181), EC 2.7.7.41
   CTP + H+ + 1,2-dioctadec-11-enoyl-sn-glycerol 3-phosphate → CDP-1,2-dioctadec-11-enoylglycerol + Diphosphate  (cytosol)
   Genes: WP_000922441.1 or EC91649_RS09665

85. CDP-Diacylglycerol pyrophostatase (n-C18:1) (CDAPPA181), EC 3.6.1.26
   CDP-1,2-dioctadec-11-enoylglycerol + H2O → CMP + 2 H+ + 1,2-dioctadec-11-enoyl-sn-glycerol 3-phosphate  (cytosol)
   Genes: WP_001298413.1 or EC91649_RS02975

86. Phosphatidylglycerol synthase (n-C18:1) (PGSA181), EC 2.7.8.5
   CDP-1,2-dioctadec-11-enoylglycerol + Glycerol 3-phosphate → CMP + H+ + Phosphatidylglycerophosphate (dioctadec-11-enoyl, n-C18:1)  (cytosol)
   Genes: EC91649_RS16505 or WP_001160187.1

87. phosphatidylglycerol phosphate phosphatase (n-C18:1) (PGPP181), EC 3.1.3.27
   H2O + Phosphatidylglycerophosphate (dioctadec-11-enoyl, n-C18:1) → Phosphatidylglycerol (dioctadec-11-enoyl, n-C18:1) + phosphate  (cytosol)
   Genes: (EC91649_RS11390 or WP_000154049.1) or (WP_001256550.1 or EC91649_RS10325)

88. Phosphatidylserine syntase (n-C18:1) (PSSA181), EC 2.7.8.8
   CDP-1,2-dioctadec-11-enoylglycerol + L-serine → CMP + H+ + phosphatidylserine (dioctadec-11-enoyl, n-C18:1)  (cytosol)
   Genes: EC91649_RS20240

89. Phosphatidylserine decarboxylase (n-C18:1) (PSD181), EC 4.1.1.65
   H+ + phosphatidylserine (dioctadec-11-enoyl, n-C18:1) → CO2 + phosphatidylethanolamine (dioctadec-11-enoyl, n-C18:1)  (cytosol)
   Genes: EC91649_RS06450 or WP_000934942.1

90. Lysophospholipase L1 (2-acylglycerophosphotidate, n-C18:1) (LPLIPAL1A181), EC 3.1.1.5
   1-octadec-11-enoyl-sn-glycerol 3-phosphate + H2O → Glycerol 3-phosphate + H+ + octadecenoate (n-C18:1)  (cytosol)
   Genes: EC91649_RS01055 or WP_000487668.1

91. anteisopentadecanoyl-glycerol-3-phosphate O-acyltransferase (G3PATAI15), EC 2.3.1.15
   fa4coa,Anteiso-C15:0 CoA Anteisopentadecanoyl-CoA + Glycerol 3-phosphate + H+ → 1-anteisopentadecanoyl-sn-glycerol 3-phosphate (12-methyl-tetradecanoyl, anteiso-C15) + CoA  (cytosol)
   Genes: (EC91649_RS03705 or WP_001272796.1) or (EC91649_RS11120 and EC91649_RS23690)

92. anteisopentadecanoyl-1-acylglycerol-3-phosphate O-acyltransferase (ACOAAGPATAI15), EC 2.3.1.51
   1-anteisopentadecanoyl-sn-glycerol 3-phosphate (12-methyl-tetradecanoyl, anteiso-C15) + fa4coa,Anteiso-C15:0 CoA Anteisopentadecanoyl-CoA → CoA + H+ + 1,2-dianteisopentadecanoyl-sn-glycerol 3-phosphate (12-methyl-tetradecanoyl, anteiso-C15)  (cytosol)
   Genes: EC91649_RS23435 or WP_000965712.1

93. anteisopentadecanoyl-phosphatidate cytidylyltransferase (DASYNAI15), EC 2.7.7.41
   CTP + H+ + 1,2-dianteisopentadecanoyl-sn-glycerol 3-phosphate (12-methyl-tetradecanoyl, anteiso-C15) → CDP-1,2-dianteisopentadecanoylglycerol (12-methyl-tetradecanoyl, anteiso-C15) + Diphosphate  (cytosol)
   Genes: EC91649_RS09665 or WP_000922441.1

94. anteisopentadecanoyl-CDPdiacylglycerolsn-glycerol-3-phosphate 3-phosphatidyltransferase (PGSAAI15), EC 2.7.8.5
   CDP-1,2-dianteisopentadecanoylglycerol (12-methyl-tetradecanoyl, anteiso-C15) + Glycerol 3-phosphate → CMP + H+ + Phosphatidylglycerophosphate (12-methyl-tetradecanoyl, anteiso-C15)  (cytosol)
   Genes: EC91649_RS16505 or WP_001160187.1

95. anteisopentadecanoyl-Phosphatidylglycerophosphate phosphohydrolase (PGPPAI15), EC 3.1.3.27
   H2O + Phosphatidylglycerophosphate (12-methyl-tetradecanoyl, anteiso-C15) → Phosphatidylglycerol (12-methyl-tetradecanoyl, anteiso-C15) + phosphate  (cytosol)
   Genes: (WP_000154049.1 or EC91649_RS11390) or (EC91649_RS10325 or WP_001256550.1)

96. anteisopentadecanoyl-CDPdiacylglycerol-serine O-phosphatidyltransferase (PSSAAI15), EC 2.7.8.8
   CDP-1,2-dianteisopentadecanoylglycerol (12-methyl-tetradecanoyl, anteiso-C15) + L-serine → CMP + H+ + Phosphatidylserine (12-methyl-tetradecanoyl, anteiso-C15)  (cytosol)
   Genes: EC91649_RS20240

97. anteisopentadecanoyl-phosphatidylserine decarboxylase (PSDAI15), EC 4.1.1.65
   H+ + Phosphatidylserine (12-methyl-tetradecanoyl, anteiso-C15) → CO2 + Phosphatidylethanolamine (12-methyl-tetradecanoyl, anteiso-C15)  (cytosol)
   Genes: EC91649_RS06450 or WP_000934942.1

98. anteisoheptadecanoyl-glycerol-3-phosphate O-acyltransferase (G3PATAI17), EC 2.3.1.15
   fa12coa,Anteiso-C17:0 CoA Anteisoheptadecanoyl-CoA + Glycerol 3-phosphate → 1-anteisoheptadecanoyl-sn-glycerol 3-phosphate (14-methyl-hexadecanoyl, anteiso-C17) + CoA  (cytosol)
   Genes: (WP_001272796.1 or EC91649_RS03705) or (EC91649_RS23690 and EC91649_RS11120)

99. anteisoheptadecanoyl-1-acylglycerol-3-phosphate O-acyltransferase (ACOAAGPATAI17), EC 2.3.1.51
   1-anteisoheptadecanoyl-sn-glycerol 3-phosphate (14-methyl-hexadecanoyl, anteiso-C17) + fa12coa,Anteiso-C17:0 CoA Anteisoheptadecanoyl-CoA → CoA + 1,2-dianteisoheptadecanoyl-sn-glycerol 3-phosphate (14-methyl-hexadecanoyl, anteiso-C17)  (cytosol)
   Genes: EC91649_RS23435 or WP_000965712.1

100. anteisoheptadecanoyl-phosphatidate cytidylyltransferase (DASYNAI17), EC 2.7.7.41
   CTP + H+ + 1,2-dianteisoheptadecanoyl-sn-glycerol 3-phosphate (14-methyl-hexadecanoyl, anteiso-C17) → CDP-1,2-dianteisoheptadecanoylglycerol (14-methyl-hexadecanoyl, anteiso-C17) + Diphosphate  (cytosol)
   Genes: EC91649_RS09665 or WP_000922441.1

101. anteisoheptadecanoyl-CDPdiacylglycerolsn-glycerol-3-phosphate 3-phosphatidyltransferase (PGSAAI17), EC 2.7.8.5
   CDP-1,2-dianteisoheptadecanoylglycerol (14-methyl-hexadecanoyl, anteiso-C17) + Glycerol 3-phosphate → CMP + H+ + Phosphatidylglycerophosphate (14-methyl-hexadecanoyl, anteiso-C17)  (cytosol)
   Genes: EC91649_RS16505 or WP_001160187.1

102. anteisoheptadecanoyl-Phosphatidylglycerophosphate phosphohydrolase (PGPPAI17), EC 3.1.3.27
   H2O + Phosphatidylglycerophosphate (14-methyl-hexadecanoyl, anteiso-C17) → Phosphatidylglycerol (14-methyl-hexadecanoyl, anteiso-C17) + phosphate  (cytosol)
   Genes: (WP_000154049.1 or EC91649_RS11390) or (EC91649_RS10325 or WP_001256550.1)

103. anteisoheptadecanoyl-CDPdiacylglycerol-serine O-phosphatidyltransferase (PSSAAI17), EC 2.7.8.8
   CDP-1,2-dianteisoheptadecanoylglycerol (14-methyl-hexadecanoyl, anteiso-C17) + L-serine → CMP + H+ + Phosphatidylserine (14-methyl-hexadecanoyl, anteiso-C17)  (cytosol)
   Genes: EC91649_RS20240

104. anteisoheptadecanoyl-phosphatidylserine decarboxylase (PSDAI17), EC 4.1.1.65
   H+ + Phosphatidylserine (14-methyl-hexadecanoyl, anteiso-C17) → CO2 + Phosphatidylethanolamine (14-methyl-hexadecanoyl, anteiso-C17)  (cytosol)
   Genes: WP_000934942.1 or EC91649_RS06450